Cardiolipin Biosynthesis CL(14:0/i-17:0/i-21:0/i-21:0) (SMP0203968)

Organism: Homo sapiens
Category: Metabolite Pathway / Metabolic

Summary:
Cardiolipin (CL) is an important component of the inner mitochondrial membrane where it constitutes about 20% of the total lipid composition. It is essential for the optimal function of numerous enzymes that are involved in mitochondrial energy metabolism (Wikipedia). Cardiolipin biosynthesis occurs mainly in the mitochondria, but there also exists an alternative synthesis route for CDP-diacylglycerol that takes place in the endoplasmic reticulum. This second route may supplement this pathway. All membrane-localized enzymes are coloured dark green in the image. First, dihydroxyacetone phosphate (or glycerone phosphate) from glycolysis is used by the cytosolic enzyme glycerol-3-phosphate dehydrogenase [NAD(+)] to synthesize sn-glycerol 3-phosphate. Second, the mitochondrial outer membrane enzyme glycerol-3-phosphate acyltransferase esterifies an acyl-group to the sn-1 position of sn-glycerol 3-phosphate to form 1-acyl-sn-glycerol 3-phosphate (lysophosphatidic acid or LPA). Third, the enzyme 1-acyl-sn-glycerol-3-phosphate acyltransferase converts LPA into phosphatidic acid (PA or 1,2-diacyl-sn-glycerol 3-phosphate) by esterifying an acyl-group to the sn-2 position of the glycerol backbone. PA is then transferred to the inner mitochondrial membrane to continue cardiolipin synthesis. Fourth, magnesium-dependent phosphatidate cytidylyltransferase catalyzes the conversion of PA into CDP-diacylglycerol. Fifth, CDP-diacylglycerol--glycerol-3-phosphate 3-phosphatidyltransferase synthesizes phosphatidylglycerophosphate (PGP). Sixth, phosphatidylglycerophosphatase and protein-tyrosine phosphatase dephosphorylates PGP to form phosphatidylglycerol (PG). Last, cardiolipin synthase catalyzes the synthesis of cardiolipin by transferring a phosphatidyl group from a second CDP-diacylglycerol to PG. It requires a divalent metal cation cofactor.

Proteins:
Glycerol-3-phosphate dehydrogenase [NAD(+)], cytoplasmic (GPD1, P21695); 1-Acyl-sn-glycerol-3-phosphate acyltransferase epsilon (AGPAT5, Q9NUQ2); Phosphatidate cytidylyltransferase 2 (CDS2, O95674); CDP-diacylglycerol--glycerol-3-phosphate 3-phosphatidyltransferase, mitochondrial (PGS1, Q32NB8); Phosphatidylglycerophosphatase and protein-tyrosine phosphatase 1 (PTPMT1, Q8WUK0); Cardiolipin synthase (CRLS1, Q9UJA2); Glycerol-3-phosphate acyltransferase

Genes in the diagram:
GPAM

Metabolites:
CDP-DG(i-21:0/i-21:0); Coenzyme A; Cytidine monophosphate; Cytidine triphosphate; Dihydroxyacetone phosphate; Glycerol 3-phosphate; Hydrogen Ion; Isoheptadecanoyl-CoA; LysoPA(14:0/0:0); NAD; NADH; PA(14:0/i-17:0); PG(16:0/16:0); Phosphate; Pyrophosphate; Tetradecanoyl-CoA ; Water

Reactions among these elements:
1. Dihydroxyacetone phosphate + NADH => Glycerol 3-phosphate + NAD; catalysed by Glycerol-3-phosphate dehydrogenase [NAD(+)], cytoplasmic (GPD1)
2. Tetradecanoyl-CoA  + Glycerol 3-phosphate => Coenzyme A + LysoPA(14:0/0:0); catalysed by Glycerol-3-phosphate acyltransferase (GPAM), glycerol-3-phosphate acyltransferase

References:
PMID 16678169, PMID 21173190, PMID 22409430, PMID 18238778, PMID 24549054, PMID 7772607, PMID 14702039, PMID 17974005